Glycolysis / Gluconeogenesis in Streptococcus sp. FDAARGOS_522
Subsystem of 2420310.3 (emmamglass/PATHGENN), a genome-scale metabolic model of Streptococcus sp. FDAARGOS_522. It holds 27 reactions and 38 genes.
The model file names no subsystems; reactions are grouped by the subsystem or pathway that their identifiers have in BiGG, VMH, KEGG or MetaCyc, so a group may be only a fragment of its pathway.
Gene identifiers with a prefix, such as sag:SAG0880, appear to be sequence matches in KEGG and can belong to other species.

reaction | equation | compartment | EC | gene rule | PMID
DIHYDLIPACETRANS-RXN | Dihydrolipoamide + Acetyl-CoA <-> S-Acetyldihydrolipoamide + CoA | cytosol | 2.3.1.12 | sag:SAG0880 | -
2-(alpha-Hydroxyethyl)thiamine diphosphate:lipoamide | Lipoamide + 2-Hydroxyethyl-ThPP <-> TPP + S-Acetyldihydrolipoamide | cytosol | 1.2.4.1 | sag:SAG0878 or sag:SAG0879 | -
pyruvate dehydrogenase E1 component alpha subunit | Pyruvate + TPP + H+ -> 2-Hydroxyethyl-ThPP + CO2 | cytosol | 1.2.4.1, 2.2.1.6, 4.1.1.1 | sag:SAG0878 or sag:SAG0879 or sag:SAG1192 | -
ALCOHOL-DEHYDROG-RXN | Ethanol + NAD <-> NADH + H+ + Acetaldehyde | cytosol | 1.1.1.1, 1.1.1.71 | sag:SAG0428 or sag:SAG0054 or std:SPPN_10495 or sag:SAG0053 | -
(S)-Lactate:NAD+ oxidoreductase | L-Lactate + NAD <-> NADH + Pyruvate + H+ | cytosol | 1.1.1.27 | sag:SAG0959 or sag:SAG0128 | -
ATP:pyruvate 2-O-phosphotransferase | ADP + Phosphoenolpyruvate + H+ <-> ATP + Pyruvate | cytosol | 2.7.1.40 | sag:SAG0941 | -
Aldose 1-epimerase | D-Glucose <-> beta-D-Glucose | cytosol | 5.1.3.3 | ssv:SSU98_0443 | -
Glucokinase | ATP + beta-D-Glucose <-> ADP + H+ + beta-D-Glucose 6-phosphate | cytosol | 2.7.1.1, 2.7.1.2 | sag:SAG0471 or myl:C3E77_01360 or fmo:C4N19_01680 | -
Glucose-6-Phosphate Isomerase | D-glucose-6-phosphate <-> beta-D-Glucose 6-phosphate | cytosol | 5.1.3.15, 5.3.1.9 | thig:FE785_10485 or splb:SFPGR_17730 or sag:SAG0402 or eio:H9L01_02140 | -
Salicin 6-phosphate glucohydrolase | Salicin-6P + H2O <-> Saligenin + beta-D-Glucose 6-phosphate | cytosol | 3.2.1.86 | sagm:BSA_11720 or sag:SAG0791 or sof:NCTC11214_02786 | -
Arbutin 6-phosphate glucohydrolase | Arbutin-6P + H2O <-> Quinol + beta-D-Glucose 6-phosphate | cytosol | 3.2.1.86 | sagm:BSA_11720 or sag:SAG0791 or sof:NCTC11214_02786 | -
Glucose-6-Phosphate Isomerase | beta-D-Glucose 6-phosphate <-> D-fructose-6-phosphate | cytosol | 5.3.1.9 | sag:SAG0402 or eio:H9L01_02140 | -
Enzyme N6-(Dihydrolipoyl)Lysine:Nad+ Oxidoreductase; Dihydrolipoyl Dehydrogenase | Dihydrolipoamide-E + NAD <-> Enzyme N6-(lipoyl)lysine + NADH + H+ | cytosol | 1.8.1.4 | sag:SAG0881 or ckn:Calkro_1927 | -
Protein-N(pai)-phosphohistidine:sugar N(pai)-phosphotransferase | Ursin + Protein N-pros-phosphohistidine <-> Arbutin-6P + Protein histidine | cytosol | 2.7.1.69 | cbei:LF65_00757 | -
Protein-N(pai)-phosphohistidine:sugar N(pai)-phosphotransferase | Salicin + Protein N-pros-phosphohistidine <-> Salicin-6P + Protein histidine | cytosol | 2.7.1.69 | cbei:LF65_00757 | -
Phosphoglucomutase | Glucose-1-phosphate <-> D-glucose-6-phosphate | cytosol | 5.4.2.2, 5.4.2.5 | stur:STURON_00823 or sagm:BSA_11390 | -
ATP:alpha-D-glucose 6-phosphotransferase | ATP + ALPHA-D-GLUCOSE <-> ADP + H+ + 6-O-phosphonato-alpha-D-glucopyranose | cytosol | 2.7.1.1, 2.7.1.2 | sag:SAG0471 or myl:C3E77_01360 or fmo:C4N19_01680 | -
RXN-6182 | 6-O-phosphonato-alpha-D-glucopyranose <-> 6-O-phosphonato-beta-D-fructofuranose | cytosol | 5.3.1.9 | sag:SAG0402 or eio:H9L01_02140 | -
6-phosphofructokinase | ATP + 6-O-phosphonato-beta-D-fructofuranose <-> 1,6-di-O-phosphonato-beta-D-fructofuranose + ADP + H+ | cytosol | 2.7.1.11 | sag:SAG0940 | -
1,6-Diphosphofructose aldolase | 1,6-di-O-phosphonato-beta-D-fructofuranose <-> Glycerone-phosphate + Glyceraldehyde3-phosphate | cytosol | 4.1.2.13 | sag:SAG0127 | -
Triosephosphate Isomerase | Glyceraldehyde3-phosphate <-> Glycerone-phosphate | cytosol | 5.3.1.1 | sag:SAG0763 | -
D-glyceraldehyde 3-phosphate:NADP+ oxidoreductase | H2O + NADP + Glyceraldehyde3-phosphate <-> NADPH + 2 H+ + 3-Phosphoglycerate | cytosol | 1.2.1.9 | sag:SAG0823 | -
3-PGK | ATP + 3-Phosphoglycerate <-> 1,3-Bisphospho-D-glycerate + ADP | cytosol | 2.7.2.3 | stg:MGAS15252_1445 or dsd:GD606_04755 | -
3-phosphoglyceraldehyde dehydrogenase | NAD + Phosphate + Glyceraldehyde3-phosphate <-> NADH + H+ + 1,3-Bisphospho-D-glycerate | cytosol | 1.2.1.12, 1.2.1.59 | sag:SAG1768 | -
2-Phospho-D-glycerate 2,3-phosphomutase | 3-Phosphoglycerate <-> 2-Phospho-D-glycerate | cytosol | 5.4.2.1, 5.4.2.11, 5.4.2.12 | sag:SAG0764 or fsm:CCS41_04070 | -
14-3-2-protein | 2-Phospho-D-glycerate <-> H2O + Phosphoenolpyruvate | cytosol | 4.2.1.11 | sagm:BSA_6500 | -
D-fructose 1,6-diphosphatase | H2O + 1,6-di-O-phosphonato-beta-D-fructofuranose <-> Phosphate + 6-O-phosphonato-beta-D-fructofuranose | cytosol | 3.1.3.11 | sag:SAG0516 | -